One subsystem of AGORA2 Salmonella enterica subsp enterica serovar Enteritidis str 2010 1237, a genome-scale metabolic model of Salmonella enterica subsp enterica serovar Enteritidis str 2010 1237, version 2.01: 3 reactions and 2 genes.

- NADH + 2 Nitric oxide + 2 O2 -> H+ + NAD+ + 2 Nitrate in the cytosol. nitric oxide dioxygenase (EC 1.14.12.17), encoded by 1179780.3.3622_88.peg.
- NADPH + 2 Nitric oxide + 2 O2 -> H+ + NADP+ + 2 Nitrate in the cytosol. nitric oxide dioxygenase (EC 1.14.12.17), encoded by 1179780.3.3622_88.peg.
- H2O + 2 H+ + (-)-Ureidoglycolate -> CO2 + glyoxylate + 2 Ammonium in the cytosol. Ureidoglycolate hydrolase (EC 3.5.3.19), encoded by YOU_RS0101100.

Subsystem: Nitrogen metabolism